A KEGG organism pathway
Organism: Streptococcus pneumoniae D39 (virulent serotype 2) (Prokaryotes > Bacteria > Bacilli > Streptococcus)
Projected from a reference pathway through KEGG orthologs, so not all of it need apply to this organism.

## Reactions
  Carbamoyl phosphate => Carbamate. ATP + Carbamate <=> ADP + Carbamoyl phosphate (R01395, EC 2.7.2.2). Catalysed by carbamate kinase: arcC (SPD_1977).
  Ammonia => L-Glutamine. ATP + L-Glutamate + Ammonia <=> ADP + Orthophosphate + L-Glutamine (R00253, EC 6.3.1.2). Catalysed by glutamine synthetase: glnA (SPD_0448).
  L-Glutamate <=> Ammonia. L-Glutamate + NADP+ + H2O <=> 2-Oxoglutarate + Ammonia + NADPH + H+ (R00248, EC 1.4.1.4). Catalysed by glutamate dehydrogenase (NADP+): gdhA (SPD_1158).
  CO2 => HCO3-. HCO3- + H+ <=> CO2 + H2O (R10092, EC 4.2.1.1). Catalysed by carbonic anhydrase: SPD_0030.

## Compounds on the reference map, across all species
Oxygen; CO2; Ammonia; L-Glutamate; Formate; L-Glutamine; Nitrite; Carbamoyl phosphate; Hydroxylamine; Nitrate; HCO3-; Formamide; Nitric oxide; Nitrogen; Nitrile; Nitrous oxide; Cyanate; Carbamate; Hydrazine; Nitroalkane

The pathway described above: Nitrogen metabolism - Streptococcus pneumoniae D39 (virulent serotype 2)
KEGG pathway spd00910
Class: Metabolism > Energy metabolism

The biological process of the nitrogen cycle is a complex interplay among different microorganisms catalyzing different reactions, where nitrogen is found in various oxidation states ranging from +5 in nitrate to -3 in ammonia. The core nitrogen cycle involves four reduction pathways and two oxidation pathways. Nitrogen fixation is the process of reducing atmospheric molecular nitrogen to ammonia, a biologically useful reduced form incorporated into amino acids and other vital compounds. The ability of fixing atmospheric nitrogen by the nitrogenase enzyme complex is present in restricted prokaryotes (diazotrophs). The other reduction pathways are assimilatory nitrate reduction and dissimilatory nitrate reduction both for conversion to ammonia, and denitrification. Denitrification is a respiration in which nitrate or nitrite is reduced as a terminal electron acceptor under low oxygen or anoxic conditions, producing gaseous nitrogen compounds (N2, NO and N2O) to the atmosphere. The two oxidation pathways are nitrification and anaerobic ammonium oxidation (anammox). Nitrification is the oxidation of ammonia (NH3) with oxygen into nitrite followed by the oxidation of nitrite into nitrate. The first step is performed by ammonia-oxidizing microorganisms (e.g., Nitrosomonas and Nitrosococcus) and the second step by nitrite-oxidizing microorganisms (e.g., Nitrobacter). Anammox is a biochemical process of oxidizing ammonium (NH4+) into dinitrogen gas (N2) using nitrite as an electron acceptor. It occurs in the anammoxosome, a membrane bound compartment inside the cytoplasm, of anammox bacteria (e.g., Planctomycetes).

## Related pathways
  Arginine biosynthesis; Alanine, aspartate and glutamate metabolism; Cyanoamino acid metabolism; Glyoxylate and dicarboxylate metabolism; Methane metabolism; Other carbon fixation pathways
